# Nucleotide metabolism - Bacillus amyloliquefaciens DSM 7
KEGG pathway bao01232
Organism: Bacillus amyloliquefaciens DSM 7 (Prokaryotes > Bacteria > Bacilli > Bacillus)
Derived from the reference map by orthology, which does not show that the pathway is active here.
Class: Pathway map

Deoxyribonucleotide biosynthesis, ADP/GDP/CDP/UDP => dATP/dGTP/dCTP/dUTP (module M00053, complete in this genome):
(1) ADP => dADP. dADP + Thioredoxin disulfide + H2O <=> Thioredoxin + ADP (R02017, EC 1.17.4.1). Catalysed by ribonucleoside-diphosphate reductase alpha chain: nrdE1 (BAMF_0912), nrdE2 (BAMF_0914), nrdE (BAMF_1807); ribonucleoside-diphosphate reductase beta chain: nrdF1 (BAMF_0915), nrdF3 (BAMF_1808).
(2) dADP <=> dATP. ATP + dADP <=> ADP + dATP (R01137, EC 2.7.4.6). Catalysed by nucleoside-diphosphate kinase: ndk (BAMF_2174).
(3) New starting compound: GDP => dGDP. dGDP + Thioredoxin disulfide + H2O <=> GDP + Thioredoxin (R02019, EC 1.17.4.1). Catalysed by ribonucleoside-diphosphate reductase alpha chain: nrdE1, nrdE2, nrdE; ribonucleoside-diphosphate reductase beta chain: nrdF1, nrdF3.
(4) dGDP <=> dGTP. ATP + dGDP <=> ADP + dGTP (R01857, EC 2.7.4.6). Catalysed by nucleoside-diphosphate kinase: ndk.
(5) New starting compound: CDP => dCDP. dCDP + Thioredoxin disulfide + H2O <=> Thioredoxin + CDP (R02024, EC 1.17.4.1). Catalysed by ribonucleoside-diphosphate reductase alpha chain: nrdE1, nrdE2, nrdE; ribonucleoside-diphosphate reductase beta chain: nrdF1, nrdF3.
(6) dCDP <=> dCTP. ATP + dCDP <=> ADP + dCTP (R02326, EC 2.7.4.6). Catalysed by nucleoside-diphosphate kinase: ndk.
(7) New starting compound: UDP <=> dUDP. dUDP + Thioredoxin disulfide + H2O <=> Thioredoxin + UDP (R02018, EC 1.17.4.1). Catalysed by ribonucleoside-diphosphate reductase alpha chain: nrdE1, nrdE2, nrdE; ribonucleoside-diphosphate reductase beta chain: nrdF1, nrdF3.
(8) dUDP <=> dUTP. ATP + dUDP <=> ADP + dUTP (R02331, EC 2.7.4.6). Catalysed by nucleoside-diphosphate kinase: ndk.

Pyrimidine deoxyribonucleotide biosynthesis, UDP => dTTP (module M00938, complete in this genome):
(1) UDP <=> dUDP. Reaction R02018 (nrdE1, nrdE2, nrdE, nrdF1, nrdF3), as in step 7 of module M00053.
(2) dUDP <=> dUTP. Reaction R02331 (ndk), as in step 8 of module M00053.
(3) dUTP => dUMP. dUTP + H2O <=> dUMP + Diphosphate (R02100, EC 3.6.1.23). Catalysed by dUTP diphosphatase: dut (BAMF_0916), yncF (BAMF_1864).
(4) dUMP => dTMP. dUMP + 5,10-Methylenetetrahydrofolate <=> Dihydrofolate + dTMP (R02101, EC 2.1.1.45). Catalysed by thymidylate synthase: thyB (BAMF_2083). Alternatively: 5,10-Methylenetetrahydrofolate + dUMP + NADPH + H+ <=> Tetrahydrofolate + dTMP + NADP+ (R06613, EC 2.1.1.148). Catalysed by thymidylate synthase (FAD): thyX (BAMF_0917).
(5) dTMP => dTDP. ATP + dTMP <=> ADP + dTDP (R02094, EC 2.7.4.9). Catalysed by dTMP kinase: tmk (BAMF_0028).
(6) dTDP <=> dTTP. ATP + dTDP <=> ADP + dTTP (R02093, EC 2.7.4.6). Catalysed by nucleoside-diphosphate kinase: ndk.

Guanine ribonucleotide biosynthesis, IMP => GDP,GTP (module M00050, complete in this genome):
(1) IMP => Xanthosine 5'-phosphate. IMP + NAD+ + H2O <=> Xanthosine 5'-phosphate + NADH + H+ (R01130, EC 1.1.1.205). Catalysed by IMP dehydrogenase: guaB (BAMF_0009).
(2) Xanthosine 5'-phosphate => GMP. ATP + Xanthosine 5'-phosphate + Ammonia <=> AMP + Diphosphate + GMP (R01230, EC 6.3.5.2). Catalysed by GMP synthase (glutamine-hydrolysing): guaA (BAMF_0628). Alternatively: ATP + Xanthosine 5'-phosphate + L-Glutamine + H2O <=> AMP + Diphosphate + GMP + L-Glutamate (R01231, EC 6.3.5.2). Catalysed by GMP synthase (glutamine-hydrolysing): guaA.
(3) GMP <=> GDP. ATP + GMP <=> ADP + GDP (R00332, EC 2.7.4.8). Catalysed by guanylate kinase: gmk (BAMF_1640).
(4) GDP <=> GTP. ATP + GDP <=> ADP + GTP (R00330, EC 2.7.4.6). Catalysed by nucleoside-diphosphate kinase: ndk.

Pyrimidine ribonucleotide biosynthesis, UMP => UDP/UTP,CDP/CTP (module M00052, complete in this genome):
(1) UMP <=> UDP. ATP + UMP <=> ADP + UDP (R00158, EC 2.7.4.22). Catalysed by uridylate kinase: pyrH (BAMF_1723).
(2) UDP <=> UTP. ATP + UDP <=> ADP + UTP (R00156, EC 2.7.4.6). Catalysed by nucleoside-diphosphate kinase: ndk.
(3) UTP => CTP. ATP + UTP + Ammonia <=> ADP + Orthophosphate + CTP (R00571, EC 6.3.4.2). Catalysed by CTP synthase: pyrG (BAMF_3552). Alternatively: ATP + UTP + L-Glutamine + H2O <=> ADP + Orthophosphate + CTP + L-Glutamate (R00573, EC 6.3.4.2). Catalysed by CTP synthase: pyrG.
(4) CTP <=> CDP. ATP + CDP <=> ADP + CTP (R00570, EC 2.7.4.6). Catalysed by nucleoside-diphosphate kinase: ndk.

Adenine ribonucleotide biosynthesis, IMP => ADP,ATP (module M00049, complete in this genome):
(1) IMP => N6-(1,2-Dicarboxyethyl)-AMP. GTP + IMP + L-Aspartate <=> GDP + Orthophosphate + N6-(1,2-Dicarboxyethyl)-AMP (R01135, EC 6.3.4.4). Catalysed by adenylosuccinate synthase: purA (BAMF_3860).
(2) N6-(1,2-Dicarboxyethyl)-AMP => AMP. N6-(1,2-Dicarboxyethyl)-AMP <=> Fumarate + AMP (R01083, EC 4.3.2.2). Catalysed by adenylosuccinate lyase: purB (BAMF_0638).
(3) AMP <=> ADP. ATP + AMP <=> 2 ADP (R00127, EC 2.7.4.3). Catalysed by adenylate kinase: adk (BAMF_0137).
(4) ADP <=> ATP. ATP + NDP <=> ADP + Nucleoside triphosphate (R00331, EC 2.7.4.6). Catalysed by nucleoside-diphosphate kinase: ndk.

Adenine ribonucleotide degradation, AMP => Urate (module M00958, partly present):
(1) AMP => IMP. Reaction R00181. No gene is listed for this step.
(2) IMP => Inosine. IMP + H2O <=> Inosine + Orthophosphate (R01126, EC 3.1.3.5). Catalysed by 5'-nucleotidase: yhcR (BAMF_1015), yunD (BAMF_3039); 2',3'-cyclic-nucleotide 2'-phosphodiesterase / 3'-nucleotidase / 5'-nucleotidase: yfkN (BAMF_0752).
(3) From the substrate of step 1: AMP => Adenosine. AMP + H2O <=> Adenosine + Orthophosphate (R00183, EC 3.1.3.5). Catalysed by 5'-nucleotidase: yhcR, yunD; 2',3'-cyclic-nucleotide 2'-phosphodiesterase / 3'-nucleotidase / 5'-nucleotidase: yfkN.
(4) Adenosine => Inosine. Adenosine + H2O <=> Inosine + Ammonia (R01560, EC 3.5.4.4). Catalysed by purine-nucleoside/S-methyl-5'-thioadenosine phosphorylase / adenosine deaminase: ylmD (BAMF_1608).
(5) Inosine <=> Hypoxanthine. Inosine + Orthophosphate <=> Hypoxanthine + alpha-D-Ribose 1-phosphate (R01863, EC 2.4.2.1). Catalysed by purine-nucleoside phosphorylase: pupG (BAMF_2244); purine-nucleoside phosphorylase: deoD (BAMF_2038); purine-nucleoside/S-methyl-5'-thioadenosine phosphorylase / adenosine deaminase: ylmD.
(6) Hypoxanthine => Xanthine. Reaction R01768 or R01769. No gene is listed for this step.
(7) Xanthine => Urate. Reaction R02103 or R02107. No gene is listed for this step.

Guanine ribonucleotide degradation, GMP => Urate (module M00959, partly present):
(1) GMP => Guanosine. GMP + H2O <=> Guanosine + Orthophosphate (R01227, EC 3.1.3.5). Catalysed by 5'-nucleotidase: yhcR, yunD; 2',3'-cyclic-nucleotide 2'-phosphodiesterase / 3'-nucleotidase / 5'-nucleotidase: yfkN.
(2) Guanosine <=> Guanine. Guanosine + Orthophosphate <=> Guanine + alpha-D-Ribose 1-phosphate (R02147, EC 2.4.2.1). Catalysed by purine-nucleoside phosphorylase: pupG; purine-nucleoside phosphorylase: deoD; purine-nucleoside/S-methyl-5'-thioadenosine phosphorylase / adenosine deaminase: ylmD.
(3) Guanine => Xanthine. Reaction R01676. No gene is listed for this step.
(4) Xanthine => Urate. Reaction R02103 or R02107. No gene is listed for this step.

Further reactions:
Adenine <=> AMP. AMP + Diphosphate <=> Adenine + 5-Phospho-alpha-D-ribose 1-diphosphate (R00190, EC 2.4.2.7). Catalysed by adenine phosphoribosyltransferase: apt (BAMF_2571).
Adenine => Hypoxanthine. Adenine + H2O <=> Hypoxanthine + Ammonia (R01244, EC 3.5.4.2). Catalysed by adenine deaminase: yerA (BAMF_0651), adeC (BAMF_1526).
Hypoxanthine => IMP. IMP + Diphosphate <=> Hypoxanthine + 5-Phospho-alpha-D-ribose 1-diphosphate (R01132, EC 2.4.2.8). Catalysed by hypoxanthine phosphoribosyltransferase: hprT (BAMF_0068).
GMP => IMP. IMP + Ammonia + NADP+ <=> GMP + NADPH + H+ (R01134, EC 1.7.1.7). Catalysed by GMP reductase: guaC (BAMF_3009).
Deoxyguanosine => dGMP. ATP + Deoxyguanosine <=> ADP + dGMP (R01967, EC 2.7.1.113). Catalysed by deoxyguanosine kinase: dgk (BAMF_0016).
dGMP => Deoxyguanosine. dGMP + H2O <=> Deoxyguanosine + Orthophosphate (R01968, EC 3.1.3.5). Catalysed by 5'-nucleotidase: yhcR, yunD; 2',3'-cyclic-nucleotide 2'-phosphodiesterase / 3'-nucleotidase / 5'-nucleotidase: yfkN.
Deoxyguanosine <=> Guanine. Deoxyguanosine + Orthophosphate <=> Guanine + 2-Deoxy-D-ribose 1-phosphate (R01969, EC 2.4.2.1). Catalysed by purine-nucleoside phosphorylase: pupG; purine-nucleoside phosphorylase: deoD.
Guanine => GMP. GMP + Diphosphate <=> Guanine + 5-Phospho-alpha-D-ribose 1-diphosphate (R01229, EC 2.4.2.22, 2.4.2.8). Catalysed by hypoxanthine phosphoribosyltransferase: hprT; xanthine phosphoribosyltransferase: xpt (BAMF_2111).
dGMP <=> dGDP. ATP + dGMP <=> ADP + dGDP (R02090, EC 2.7.4.8). Catalysed by guanylate kinase: gmk.
Uracil => UMP. UMP + Diphosphate <=> Uracil + 5-Phospho-alpha-D-ribose 1-diphosphate (R00966, EC 2.4.2.9). Catalysed by uracil phosphoribosyltransferase: upp (BAMF_3526); pyrimidine operon attenuation protein / uracil phosphoribosyltransferase: pyrR (BAMF_1618).
UMP => Uridine. UMP + H2O <=> Uridine + Orthophosphate (R00963, EC 3.1.3.5). Catalysed by 5'-nucleotidase: yhcR, yunD; 2',3'-cyclic-nucleotide 2'-phosphodiesterase / 3'-nucleotidase / 5'-nucleotidase: yfkN.
Uridine => UMP. ATP + Uridine <=> ADP + UMP (R00964, EC 2.7.1.48). Catalysed by uridine kinase: udk (BAMF_2541).
Uridine => UMP. GTP + Uridine <=> GDP + UMP (R00968, EC 2.7.1.48). Catalysed by uridine kinase: udk.
Uridine <=> Uracil. Uridine + Orthophosphate <=> Uracil + alpha-D-Ribose 1-phosphate (R01876, EC 2.4.2.2). Catalysed by pyrimidine-nucleoside phosphorylase: pdp (BAMF_3763).
CMP => Cytidine. CMP + H2O <=> Cytidine + Orthophosphate (R00511, EC 3.1.3.5). Catalysed by 5'-nucleotidase: yhcR, yunD; 2',3'-cyclic-nucleotide 2'-phosphodiesterase / 3'-nucleotidase / 5'-nucleotidase: yfkN.
Cytidine => CMP. ATP + Cytidine <=> ADP + CMP (R00513, EC 2.7.1.48). Catalysed by uridine kinase: udk.
CMP <=> CDP. ATP + CMP <=> ADP + CDP (R00512, EC 2.7.4.25). Catalysed by CMP/dCMP kinase: cmk (BAMF_2190).
Cytidine => CMP. GTP + Cytidine <=> GDP + CMP (R00517, EC 2.7.1.48). Catalysed by uridine kinase: udk.
Cytidine => Uridine. Cytidine + H2O <=> Uridine + Ammonia (R01878, EC 3.5.4.5). Catalysed by cytidine deaminase: cdd (BAMF_2427).
Cytidine <=> Cytosine. Cytidine + Orthophosphate <=> Cytosine + alpha-D-Ribose 1-phosphate (R02296, EC 2.4.2.2). Catalysed by pyrimidine-nucleoside phosphorylase: pdp.
dCMP => dUMP. dCMP + H2O <=> dUMP + Ammonia (R01663, EC 3.5.4.12). Catalysed by dCMP deaminase: comEB (BAMF_2456).
dUMP => dUDP. ATP + dUMP <=> ADP + dUDP (R02098, EC 2.7.4.9). Catalysed by dTMP kinase: tmk.
dUMP => Deoxyuridine. dUMP + H2O <=> Deoxyuridine + Orthophosphate (R02102, EC 3.1.3.5). Catalysed by 5'-nucleotidase: yhcR, yunD; 2',3'-cyclic-nucleotide 2'-phosphodiesterase / 3'-nucleotidase / 5'-nucleotidase: yfkN.
Deoxyuridine => dUMP. ATP + Deoxyuridine <=> ADP + dUMP (R02099, EC 2.7.1.21). Catalysed by thymidine kinase: tdk (BAMF_3543).
dCMP => Deoxycytidine. dCMP + H2O <=> Deoxycytidine + Orthophosphate (R01664, EC 3.1.3.5). Catalysed by 5'-nucleotidase: yhcR, yunD; 2',3'-cyclic-nucleotide 2'-phosphodiesterase / 3'-nucleotidase / 5'-nucleotidase: yfkN.
Deoxycytidine => dCMP. ATP + Deoxycytidine <=> ADP + dCMP (R01666, EC 2.7.1.74). Catalysed by deoxyadenosine/deoxycytidine kinase: dck (BAMF_0015).
dCMP <=> dCDP. ATP + dCMP <=> ADP + dCDP (R01665, EC 2.7.4.25). Catalysed by CMP/dCMP kinase: cmk.
Deoxycytidine => Deoxyuridine. Deoxycytidine + H2O <=> Deoxyuridine + Ammonia (R02485, EC 3.5.4.5). Catalysed by cytidine deaminase: cdd.
dTMP => Thymidine. dTMP + H2O <=> Thymidine + Orthophosphate (R01569, EC 3.1.3.5). Catalysed by 5'-nucleotidase: yhcR, yunD; 2',3'-cyclic-nucleotide 2'-phosphodiesterase / 3'-nucleotidase / 5'-nucleotidase: yfkN.
Thymidine => dTMP. ATP + Thymidine <=> ADP + dTMP (R01567, EC 2.7.1.21). Catalysed by thymidine kinase: tdk.
Thymidine <=> Thymine. Thymidine + Orthophosphate <=> Thymine + 2-Deoxy-D-ribose 1-phosphate (R01570, EC 2.4.2.2). Catalysed by pyrimidine-nucleoside phosphorylase: pdp.
dTTP => dTMP. dTTP + H2O <=> dTMP + Diphosphate (R11323, EC 3.6.1.-). Catalysed by nucleoside triphosphate pyrophosphatase: maf (BAMF_2611).
Adenosine <=> Adenine. Adenosine + Orthophosphate <=> Adenine + alpha-D-Ribose 1-phosphate (R01561, EC 2.4.2.1). Catalysed by purine-nucleoside phosphorylase: pupG; purine-nucleoside phosphorylase: deoD; purine-nucleoside/S-methyl-5'-thioadenosine phosphorylase / adenosine deaminase: ylmD.
Xanthine => Xanthosine 5'-phosphate. Xanthosine 5'-phosphate + Diphosphate <=> Xanthine + 5-Phospho-alpha-D-ribose 1-diphosphate (R02142, EC 2.4.2.22, 2.4.2.8). Catalysed by hypoxanthine phosphoribosyltransferase: hprT; xanthine phosphoribosyltransferase: xpt.
Xanthosine 5'-phosphate => Xanthosine. Xanthosine 5'-phosphate + H2O <=> Xanthosine + Orthophosphate (R02719, EC 3.1.3.5). Catalysed by 5'-nucleotidase: yhcR, yunD; 2',3'-cyclic-nucleotide 2'-phosphodiesterase / 3'-nucleotidase / 5'-nucleotidase: yfkN.
Xanthosine <=> Xanthine. Xanthosine + Orthophosphate <=> Xanthine + alpha-D-Ribose 1-phosphate (R02297, EC 2.4.2.1). Catalysed by purine-nucleoside phosphorylase: pupG; purine-nucleoside phosphorylase: deoD.
UTP => UMP. UTP + H2O <=> UMP + Diphosphate (R00662, EC 3.6.1.-). Catalysed by nucleoside triphosphate pyrophosphatase: maf.
CTP => CMP. CTP + H2O <=> CMP + Diphosphate (R00515, EC 3.6.1.-). Catalysed by nucleoside triphosphate pyrophosphatase: maf.
XTP => Xanthosine 5'-phosphate. XTP + H2O <=> Xanthosine 5'-phosphate + Diphosphate (R02720, EC 3.6.1.66). Catalysed by XTP/dITP diphosphohydrolase: ysnA (BAMF_2642).
dIDP <=> dITP. ATP + dIDP <=> ADP + dITP (R03530, EC 2.7.4.6). Catalysed by nucleoside-diphosphate kinase: ndk.
dITP => 2'-Deoxyinosine 5'-phosphate. dITP + H2O <=> 2'-Deoxyinosine 5'-phosphate + Diphosphate (R03531, EC 3.6.1.66). Catalysed by XTP/dITP diphosphohydrolase: ysnA.
2'-Deoxyinosine 5'-phosphate => Deoxyinosine. 2'-Deoxyinosine 5'-phosphate + H2O <=> Deoxyinosine + Orthophosphate (R12958, EC 3.1.3.5). Catalysed by 5'-nucleotidase: yhcR, yunD; 2',3'-cyclic-nucleotide 2'-phosphodiesterase / 3'-nucleotidase / 5'-nucleotidase: yfkN.
Deoxyinosine <=> Hypoxanthine. Deoxyinosine + Orthophosphate <=> Hypoxanthine + 2-Deoxy-D-ribose 1-phosphate (R02748, EC 2.4.2.1). Catalysed by purine-nucleoside phosphorylase: pupG; purine-nucleoside phosphorylase: deoD.
IDP <=> ITP. ATP + IDP <=> ADP + ITP (R00722, EC 2.7.4.6). Catalysed by nucleoside-diphosphate kinase: ndk.
dAMP <=> dADP. ATP + dAMP <=> ADP + dADP (R01547, EC 2.7.4.3). Catalysed by adenylate kinase: adk.
dAMP => Deoxyadenosine. dAMP + H2O <=> Deoxyadenosine + Orthophosphate (R02088, EC 3.1.3.5). Catalysed by 5'-nucleotidase: yhcR, yunD; 2',3'-cyclic-nucleotide 2'-phosphodiesterase / 3'-nucleotidase / 5'-nucleotidase: yfkN.
Deoxyadenosine => dAMP. ATP + Deoxyadenosine <=> ADP + dAMP (R02089, EC 2.7.1.76). Catalysed by deoxyadenosine/deoxycytidine kinase: dck.
Deoxyadenosine <=> Adenine. Deoxyadenosine + Orthophosphate <=> Adenine + 2-Deoxy-D-ribose 1-phosphate (R02557, EC 2.4.2.1). Catalysed by purine-nucleoside phosphorylase: pupG; purine-nucleoside phosphorylase: deoD.

Modules complete in this genome:
Adenine ribonucleotide biosynthesis, IMP => ADP,ATP (M00049)
Guanine ribonucleotide biosynthesis, IMP => GDP,GTP (M00050)
Pyrimidine ribonucleotide biosynthesis, UMP => UDP/UTP,CDP/CTP (M00052)
Deoxyribonucleotide biosynthesis, ADP/GDP/CDP/UDP => dATP/dGTP/dCTP/dUTP (M00053)
Pyrimidine deoxyribonucleotide biosynthesis, UDP => dTTP (M00938)
